One subsystem of Path2Models BMID000000140609, a genome-scale metabolic model of Corynebacterium kroppenstedtii (strain DSM 44385 / CCUG 35717): 11 reactions and 13 genes.
The model assigns no subsystems; reactions are grouped by the KEGG pathway of their KEGG reaction, so a group may be only a fragment of its pathway. Arrows are two-way because the pipeline did not curate directions.

reaction | equation | compartment | EC | gene rule | PMID
Hydrogen selenide:NADP+ oxidoreductase | 2 H(+) + 3 H2O + 3 NADP(+) + hydrogen selenide ⇌ 5 H(+) + selenous acid + 3 NADPH | intracellular | 1.8.1.2, 1.8.1.9 | trxB | -
R09367 | H(+) + selenous acid + 4 glutathione ⇌ glutathione disulfide(2-) + 3 H2O + selenodiglutathione(2-) | intracellular | - | - | -
L-selenocysteine selenide-lyase (L-alanine-forming) | H(+) + L-alanine zwitterion + an oxidized electron acceptor + hydrogen selenide ⇌ AH2 + L-selenocysteine zwitterion | intracellular | 4.4.1.16 | CKROP_RS04675 | -
O-phosphorylhomoserine:selenocysteine Se-(3-amino-3-carboxypropyl)transferase | H(+) + O-phosphonato-L-homoserine(2-) + L-selenocysteine zwitterion ⇌ H(+) + L-selenocystathionine + phosphate | intracellular | 2.5.1.-, 2.5.1.48 | CKROP_RS04065 | -
O4-succinyl-L-homoserine:L-selenocysteine Se-(3-amino-3-carboxypropyl)transferase | H(+) + L-selenocystathionine + succinate(2-) ⇌ L-selenocysteine zwitterion + O-succinyl-L-homoserinate(1-) | intracellular | 2.5.1.48 | CKROP_RS04065 | -
Selenocystathionine L-homocysteine-lyase (deaminating) | 2 H(+) + NH4(+) + pyruvate + selenohomocysteine ⇌ 2 H(+) + L-selenocystathionine + H2O | intracellular | 4.4.1.8 | CKROP_RS06600 or MetaCyc_GI7D_1323_MONOMER | -
ATP:selenate adenylyltransferase | 2 H(+) + selenic acid + ATP ⇌ 2 H(+) + diphosphate(3-) + adenosine 5'-phosphoselenate | intracellular | 2.7.7.4 | CKROP_RS08350 or cysD or MetaCyc_GI7D_1671_MONOMER or MetaCyc_GI7D_1672_MONOMER | -
Selenomethionine:tRNAMet ligase (AMP-forming) | diphosphate(3-) + AMP + Sem-tRNA(Met) ⇌ L-selenomethionine + ATP + tRNA(Met) | intracellular | 6.1.1.10 | metG | -
5-methyltetrahydropteroyltri-L-glutamate:L-selenohomocysteine Se-methyltransferase | 5 H(+) + L-selenomethionine + tetrahydropteroyltri-L-glutamate(4-) ⇌ 5 H(+) + selenohomocysteine + 5-methyltetrahydropteroyltri-L-glutamate(4-) | intracellular | 2.1.1.13, 2.1.1.14 | metH or metE or MetaCyc_GI7D_1704_MONOMER | -
Se-methyl-L-selenocysteine methaneselenol-lyase (deaminating; pyruvate-forming) | H2O + Se-methyl-L-selenocysteine zwitterion ⇌ NH4(+) + pyruvate + methylselenol | intracellular | 4.4.1.16 | CKROP_RS04675 | -
methaneselenol:NADP+ oxidoreductase | 2 H2O + 2 NADP(+) + methylselenol ⇌ 2 H(+) + Methylselenic acid + 2 NADPH | intracellular | 1.8.1.9 | trxB | -

Genes: trxB, metG, CKROP_RS04065, CKROP_RS04675, CKROP_RS08350, cysD, MetaCyc_GI7D_1671_MONOMER, MetaCyc_GI7D_1672_MONOMER, CKROP_RS06600, MetaCyc_GI7D_1323_MONOMER, metH, metE, MetaCyc_GI7D_1704_MONOMER

Subsystem: Selenocompound metabolism